# Cardiolipin Biosynthesis CL(18:1(9Z)/22:6(4Z,7Z,10Z,13Z,16Z,19Z)/20:4(5Z,8Z,11Z,14Z)/18:1(9Z)) (SMP0094714, PW095735)

Organism: Rattus norvegicus
Category: Metabolic

## Description
Cardiolipin (CL) is an important component of the inner mitochondrial membrane where it constitutes about 20% of the total lipid composition. It is essential for the optimal function of numerous enzymes that are involved in mitochondrial energy metabolism (Wikipedia). Cardiolipin biosynthesis occurs mainly in the mitochondria, but there also exists an alternative synthesis route for CDP-diacylglycerol that takes place in the endoplasmic reticulum. This second route may supplement this pathway. All membrane-localized enzymes are coloured dark green in the image. First, dihydroxyacetone phosphate (or glycerone phosphate) from glycolysis is used by the cytosolic enzyme glycerol-3-phosphate dehydrogenase [NAD(+)] to synthesize sn-glycerol 3-phosphate. Second, the mitochondrial outer membrane enzyme glycerol-3-phosphate acyltransferase esterifies an acyl-group to the sn-1 position of sn-glycerol 3-phosphate to form 1-acyl-sn-glycerol 3-phosphate (lysophosphatidic acid or LPA). Third, the enzyme 1-acyl-sn-glycerol-3-phosphate acyltransferase converts LPA into phosphatidic acid (PA or 1,2-diacyl-sn-glycerol 3-phosphate) by esterifying an acyl-group to the sn-2 position of the glycerol backbone. PA is then transferred to the inner mitochondrial membrane to continue cardiolipin synthesis. Fourth, magnesium-dependent phosphatidate cytidylyltransferase catalyzes the conversion of PA into CDP-diacylglycerol. Fifth, CDP-diacylglycerol--glycerol-3-phosphate 3-phosphatidyltransferase synthesizes phosphatidylglycerophosphate (PGP). Sixth, phosphatidylglycerophosphatase and protein-tyrosine phosphatase dephosphorylates PGP to form phosphatidylglycerol (PG). Last, cardiolipin synthase catalyzes the synthesis of cardiolipin by transferring a phosphatidyl group from a second CDP-diacylglycerol to PG. It requires a divalent metal cation cofactor.

## Reactions and transport
1. NADH + Dihydroxyacetone phosphate + Hydrogen Ion => NAD + Glycerol 3-phosphate; catalyst: Glycerol-3-phosphate dehydrogenase [NAD(+)], cytoplasmic (Gpd1l)
2. Oleoyl-CoA + Glycerol 3-phosphate => Coenzyme A + LPA(18:1(9Z)/0:0); catalyst: Glycerol-3-phosphate acyltransferase 2, mitochondrial (Gpat2)
3. Docosahexaenoyl-CoA + LPA(18:1(9Z)/0:0) => Coenzyme A + PA(18:1(9Z)/22:6(4Z,7Z,10Z,13Z,16Z,19Z)); catalyst: 1-acylglycerol-3-phosphate O-acyltransferase 1
4. Transport: PA(18:1(9Z)/22:6(4Z,7Z,10Z,13Z,16Z,19Z)) [Mitochondrial Outer Membrane] => PA(18:1(9Z)/22:6(4Z,7Z,10Z,13Z,16Z,19Z)) [Mitochondrial Inner Membrane]
5. Cytidine triphosphate + PA(18:1(9Z)/22:6(4Z,7Z,10Z,13Z,16Z,19Z)) => CDP-DG(18:1(9Z)/22:6(4Z,7Z,10Z,13Z,16Z,19Z)) + Pyrophosphate; catalyst: Phosphatidate cytidylyltransferase (Cds2); EC 2.7.7.41
6. CDP-DG(18:1(9Z)/22:6(4Z,7Z,10Z,13Z,16Z,19Z)) + Glycerol 3-phosphate => Cytidine monophosphate + PGP(18:1(9Z)/22:6(4Z,7Z,10Z,13Z,16Z,19Z)); catalyst: CDP-diacylglycerol--glycerol-3-phosphate 3-phosphatidyltransferase (Pgs1); EC 2.7.8.5
7. Water + PGP(18:1(9Z)/22:6(4Z,7Z,10Z,13Z,16Z,19Z)) => PG(18:1(9Z)/22:6(4Z,7Z,10Z,13Z,16Z,19Z)) + Phosphate; catalyst: Phosphatidylglycerophosphatase and protein-tyrosine phosphatase 1 (Ptpmt1)
8. CDP-DG(20:4(5Z,8Z,11Z,14Z)/18:1(9Z)) + PG(18:1(9Z)/22:6(4Z,7Z,10Z,13Z,16Z,19Z)) => Cytidine monophosphate + CL(18:1(9Z)/22:6(4Z,7Z,10Z,13Z,16Z,19Z)/20:4(5Z,8Z,11Z,14Z)/18:1(9Z)); catalyst: Cardiolipin synthase (CMP-forming) (Crls1)

## Linked pathways
Glycolysis via Dihydroxyacetone phosphate

## Proteins
Phosphatidate cytidylyltransferase (Cds2, G3V8W2); Phosphatidylglycerophosphatase and protein-tyrosine phosphatase 1 (Ptpmt1, G3V7B6); CDP-diacylglycerol--glycerol-3-phosphate 3-phosphatidyltransferase (Pgs1, D4A5W8); Cardiolipin synthase (CMP-forming) (Crls1, Q5U2V5); Glycerol-3-phosphate dehydrogenase [NAD(+)] (Gpd1l, D3ZAP9); Glycerol-3-phosphate acyltransferase 2, mitochondrial (Gpat2, D3ZI76); 1-acylglycerol-3-phosphate O-acyltransferase 1

## Metabolites
CDP-DG(18:1(9Z)/22:6(4Z,7Z,10Z,13Z,16Z,19Z)); CDP-DG(20:4(5Z,8Z,11Z,14Z)/18:1(9Z)); CL(18:1(9Z)/22:6(4Z,7Z,10Z,13Z,16Z,19Z)/20:4(5Z,8Z,11Z,14Z)/18:1(9Z)); Coenzyme A; Cytidine monophosphate; Cytidine triphosphate; Dihydroxyacetone phosphate; Docosahexaenoyl-CoA; Glycerol 3-phosphate; Hydrogen Ion; LPA(18:1(9Z)/0:0); NAD; NADH; Oleoyl-CoA; PA(18:1(9Z)/22:6(4Z,7Z,10Z,13Z,16Z,19Z)); PG(18:1(9Z)/22:6(4Z,7Z,10Z,13Z,16Z,19Z)); PGP(18:1(9Z)/22:6(4Z,7Z,10Z,13Z,16Z,19Z)); Phosphate; Pyrophosphate; Water